Phenylalanine metabolism in Salmonella enterica subsp enterica serovar Enteritidis str SE15 1
Subsystem of AGORA2 Salmonella enterica subsp enterica serovar Enteritidis str SE15 1, a genome-scale metabolic model of Salmonella enterica subsp enterica serovar Enteritidis str SE15 1, version 2.01. It holds 20 reactions and 33 genes.

1. 3-deoxy-D-arabino-heptulosonate 7-phosphate synthetase, EC 4.1.2.15
   D-Erythrose 4-phosphate + Water + Phosphoenolpyruvate -> 2-Dehydro-3-deoxy-D-arabino-heptonate 7-phosphate + hydrogenphosphate  (cytosol)
   Genes: unknown gene and (SEEE151_RS28115 or SEEE151_RS32965 or SEEE151_RS42915) and unknown gene

2. 3-dehydroquinate synthase, EC 4.2.3.4
   2-Dehydro-3-deoxy-D-arabino-heptonate 7-phosphate -> 3-Dehydroquinate + hydrogenphosphate  (cytosol)
   Genes: WP_000439826.1 or SEEE151_RS40525

3. 3-dehydroquinate dehydratase, irreversible, EC 4.2.1.10
   3-Dehydroquinate -> 3-Dehydroshikimate + Water  (cytosol)
   Genes: SEEE151_RS28165

4. shikimate dehydrogenase, EC 1.1.1.25
   3-Dehydroshikimate + proton + Nicotinamide adenine dinucleotide phosphate - reduced <-> Nicotinamide adenine dinucleotide phosphate + Shikimate  (cytosol)
   Genes: SEEE151_RS33645 or SEEE151_RS28170 or WP_000166716.1 or SEEE151_RS43990 or WP_000451194.1 or WP_000383488.1

5. shikimate:NAD+ 3-oxidoreductase
   Nicotinamide adenine dinucleotide + Shikimate <-> 3-Dehydroshikimate + proton + Nicotinamide adenine dinucleotide - reduced  (cytosol)
   Genes: WP_000383488.1

6. shikimate kinase, EC 2.7.1.71
   ATP + Shikimate -> ADP + proton + Shikimate 5-phosphate  (cytosol)
   Genes: 925126.3.2409_3.peg or 925126.3.3541_1.peg

7. 3-phosphoshikimate 1-carboxyvinyltransferase, EC 2.5.1.19
   Phosphoenolpyruvate + Shikimate 5-phosphate <-> 5-O-(1-Carboxyvinyl)-3-phosphoshikimate + hydrogenphosphate  (cytosol)
   Genes: 925126.3.2987_6.peg

8. chorismate synthase, EC 4.2.3.5
   5-O-(1-Carboxyvinyl)-3-phosphoshikimate -> chorismate + hydrogenphosphate  (cytosol)
   Genes: 925126.3.2005.peg

9. chorismate mutase, EC 5.4.99.5
   chorismate -> Prephenate  (cytosol)
   Genes: 925126.3.4052_10_13.peg or 925126.3.4054_10_23.peg

10. L-arogenate aminotransferase
   L-Arogenate + 2-Oxoglutarate <-> L-glutamate + Prephenate  (cytosol)
   Genes: WP_000581213.1 or SEEE151_RS30860

11. Phenylalanine Transaminase, EC 2.6.1.1, 2.6.1.42, 2.6.1.5, 2.6.1.57, 2.6.1.58, 2.6.1.9
   2-Oxoglutarate + L-phenylalanine <-> L-glutamate + keto-phenylpyruvate  (cytosol)
   Genes: 925126.3.2967_21.peg or 925126.3.3_21.peg or 925126.3.3183_20.peg or 925126.3.4164_21.peg or 925126.3.4390_16.peg or 925126.3.47_21.peg or 925126.3.737_21.peg

12. L-arogenate:2-oxoglutarate aminotransferase, EC 2.6.1.57
   L-Arogenate + Oxaloacetate <-> L-aspartate + Prephenate  (cytosol)
   Genes: 925126.3.2967_21.peg or 925126.3.3_21.peg or 925126.3.3183_20.peg or 925126.3.4164_21.peg or 925126.3.4390_16.peg or 925126.3.47_21.peg or 925126.3.737_21.peg

13. prephenate dehydratase, EC 4.2.1.51
   proton + Prephenate -> Carbon dioxide + Water + keto-phenylpyruvate  (cytosol)
   Genes: 925126.3.4052_10_13.peg

14. L-quinate:NADP+ 3-oxidoreductase
   Nicotinamide adenine dinucleotide phosphate + Quinate <-> 3-Dehydroquinate + proton + Nicotinamide adenine dinucleotide phosphate - reduced  (cytosol)
   Genes: WP_000383488.1

15. Quinate:NAD+ 5-oxidoreductase
   Nicotinamide adenine dinucleotide + Quinate <-> 3-Dehydroquinate + proton + Nicotinamide adenine dinucleotide - reduced  (cytosol)
   Genes: WP_000383488.1

16. 2-hydroxy-6-ketonona-2,4-dienedioic acid hydrolase, EC 3.7.1.-
   Water + 2-Hydroxy-6-oxonona-2,4-diene-1,9-dioate -> proton + 2-Oxopent-4-enoate + Succinate  (cytosol)
   Genes: SEEE151_RS39020

17. 2-hydroxy-6-ketononotrienedioate hydrolase, EC 3.7.1.14
   Water + 2-hydroxy-6-ketononatrienedioate -> Fumarate + proton + 2-Oxopent-4-enoate  (cytosol)
   Genes: SEEE151_RS39020

18. L-Phenylalanine Carboxy-Lyase, EC 4.1.1.28, 4.1.1.53
   proton + L-phenylalanine -> Carbon dioxide + 2-phenylethanamine  (cytosol)
   Genes: WP_001005548.1 or SEEE151_RS27405

19. Phenethylamine Oxidase, EC 1.4.3.21, 1.4.3.4, 1.4.3.6
   Water + O2 + 2-phenylethanamine -> Hydrogen peroxide + Ammonium + phenylacetaldehyde  (cytosol)
   Genes: WP_001094307.1

20. L-Phenylalanine ammonia-lyase
   L-phenylalanine <-> trans-Cinnamate + Ammonium  (cytosol)
   Genes: SEEE151_RS38615 or WP_001095241.1